KBase model GCF_001693385.1: Valine, leucine and isoleucine degradation
Organism: Bradyrhizobium icense
25 reactions and 67 genes.
The model file names no subsystems; reactions are grouped by the subsystem or pathway that their identifiers have in BiGG, VMH, KEGG or MetaCyc, so a group may be only a fragment of its pathway.

reaction | equation | compartment | EC | gene rule | PMID
Propanoyl-CoA:carbon-dioxide ligase (ADP-forming) | ATP + Propionyl-CoA + H2CO3 -> ADP + Phosphate + H+ + D-methylmalonyl-CoA | cytosol | 6.4.1.3 | LMTR13_RS16985 | -
Methylmalonyl-CoA epimerase | L-methylmalonyl-CoA <-> D-methylmalonyl-CoA | cytosol | 5.1.99.1 | LMTR13_RS18815 | -
(2S,3S)-3-hydroxy-2-methylbutanoyl-CoA:NAD+ oxidoreductase | NAD + 2-methyl-3-hydroxy-butyryl-CoA <-> NADH + H+ + 2-Methylacetoacetyl-CoA | cytosol | 1.1.1.178, 1.1.1.35 | LMTR13_RS31385 and LMTR13_RS35420 and LMTR13_RS36075 and LMTR13_RS25515 and LMTR13_RS31910 and LMTR13_RS25505 and LMTR13_RS25660 and LMTR13_RS25405 and LMTR13_RS34825 and LMTR13_RS35500 | -
acetyl-CoA:propanoyl-CoA 2-C-acetyltransferase | Acetyl-CoA + Propionyl-CoA <-> CoA + 2-Methylacetoacetyl-CoA | cytosol | 2.3.1.16, 2.3.1.9 | LMTR13_RS30555 and LMTR13_RS10130 and LMTR13_RS30190 and LMTR13_RS35655 and LMTR13_RS36080 and LMTR13_RS31915 and LMTR13_RS08265 and LMTR13_RS23430 and LMTR13_RS30180 and LMTR13_RS25490 | -
2-methylpropanoyl-CoA:enzyme N6-(dihydrolipoyl)lysine S-(2-methylpropanoyl)transferase | Dihydrolipoamide + Isobutyryl-CoA <-> CoA + S-(2-Methylpropionyl)-dihydrolipoamide | cytosol | 2.3.1.168 | LMTR13_RS17830 | -
rxn07431 | Lipoamide + 2-Methyl-1-hydroxypropyl-TPP <-> TPP + S-(2-Methylpropionyl)-dihydrolipoamide | cytosol | 1.2.4.4 | LMTR13_RS08150 and LMTR13_RS17825 and LMTR13_RS17820 and LMTR13_RS08155 | -
rxn07434 | TPP + H+ + 3MOP -> CO2 + 2-Methyl-1-hydroxybutyl-TPP | cytosol | 1.2.4.4 | LMTR13_RS08150 and LMTR13_RS17825 and LMTR13_RS17820 and LMTR13_RS08155 | -
rxn07435 | Lipoamide + 2-Methyl-1-hydroxybutyl-TPP <-> TPP + S-(2-Methylbutanoyl)-dihydrolipoamide-E | cytosol | 1.2.4.4 | LMTR13_RS08150 and LMTR13_RS17820 and LMTR13_RS17825 and LMTR13_RS08155 | -
rxn07433 | Lipoamide + 3-Methyl-1-hydroxybutyl-TPP <-> TPP + S-(3-Methylbutanoyl)-dihydrolipoamide-E | cytosol | 1.2.4.4 | LMTR13_RS08150 and LMTR13_RS17820 and LMTR13_RS17825 and LMTR13_RS08155 | -
rxn07430 | TPP + H+ + 3-Methyl-2-oxobutanoate -> CO2 + 2-Methyl-1-hydroxypropyl-TPP | cytosol | 1.2.4.4 | LMTR13_RS08150 and LMTR13_RS17820 and LMTR13_RS17825 and LMTR13_RS08155 | -
rxn07432 | TPP + H+ + 4MOP <-> CO2 + 3-Methyl-1-hydroxybutyl-TPP | cytosol | 1.2.4.4 | LMTR13_RS08150 and LMTR13_RS17825 and LMTR13_RS17820 and LMTR13_RS08155 | -
3-methylbutanoyl-CoA:enzyme N6-(dihydrolipoyl)lysine S-(3-methylbutanoyl)transferase | Dihydrolipoamide + Isovaleryl-CoA <-> CoA + S-(3-Methylbutanoyl)-dihydrolipoamide-E | cytosol | 2.3.1.168 | LMTR13_RS17830 | -
(S)-2-methylbutanoyl-CoA:enzyme N6-(dihydrolipoyl)lysine S-(2-methylbutanoyl)transferase | Dihydrolipoamide + 2-Methylbutyryl-CoA <-> CoA + S-(2-Methylbutanoyl)-dihydrolipoamide-E | cytosol | 2.3.1.168 | LMTR13_RS17830 | -
(S)-3-Hydroxy-3-methylglutaryl-CoA hydro-lyase (trans-3-methylglutaconyl-CoA-forming) | HMG-CoA <-> H2O + 3-Methylglutaconyl-CoA | cytosol | 4.2.1.18 | LMTR13_RS01990 | -
3-Methylcrotonoyl-CoA:carbon-dioxide ligase (ADP-forming) | ATP + H2CO3 + Dimethylacryloyl-CoA <-> ADP + Phosphate + H+ + 3-Methylglutaconyl-CoA | cytosol | 6.4.1.4 | LMTR13_RS20980 or (LMTR13_RS24390 and LMTR13_RS20985) | -
L-Isoleucine:2-oxoglutarate aminotransferase | 2-Oxoglutarate + L-Isoleucine <-> L-Glutamate + 3MOP | cytosol | 2.6.1.42 | LMTR13_RS33090 and LMTR13_RS33095 | -
L-Valine:2-oxoglutarate aminotransferase | 2-Oxoglutarate + L-Valine <-> L-Glutamate + 3-Methyl-2-oxobutanoate | cytosol | 2.6.1.42, 2.6.1.6 | LMTR13_RS33090 and LMTR13_RS33095 | -
L-Leucine:2-oxoglutarate aminotransferase | 2-Oxoglutarate + L-Leucine <-> L-Glutamate + 4MOP | cytosol | 2.6.1.42, 2.6.1.6, 2.6.1.67 | LMTR13_RS33090 and LMTR13_RS33095 | -
(S)-3-Hydroxyisobutyryl-CoA hydro-lyase | H2O + Methacrylyl-CoA <-> (S)-3-Hydroxyisobutyryl-CoA | cytosol | 4.2.1.17 | (LMTR13_RS16020 and LMTR13_RS23350) or (LMTR13_RS00935 and LMTR13_RS10115 and LMTR13_RS16195 and LMTR13_RS29025 and LMTR13_RS28560 and LMTR13_RS32055 and LMTR13_RS35640 and LMTR13_RS32010 and LMTR13_RS34385 and LMTR13_RS06025 and LMTR13_RS31910 and LMTR13_RS29505 and LMTR13_RS25505 and LMTR13_RS29500 and LMTR13_RS10600 and LMTR13_RS25500 and LMTR13_RS30005 and LMTR13_RS25540 and LMTR13_RS35705 and LMTR13_RS18550 and LMTR13_RS01875 and LMTR13_RS35420 and LMTR13_RS38190 and LMTR13_RS08000 and LMTR13_RS35510 and LMTR13_RS10500 and LMTR13_RS28545 and LMTR13_RS01865) | -
(S)-3-Hydroxyisobutyryl-CoA hydrolase | H2O + (S)-3-Hydroxyisobutyryl-CoA -> CoA + H+ + 3-Hydroxyisobutyrate | cytosol | 3.1.2.4 | LMTR13_RS23320 | -
(2S,3S)-3-Hydroxy-2-methylbutanoyl-CoA hydro-liase | 2-methyl-3-hydroxy-butyryl-CoA <-> H2O + Tiglyl-CoA | cytosol | 4.2.1.17 | (LMTR13_RS00935 and LMTR13_RS10115 and LMTR13_RS29025 and LMTR13_RS16195 and LMTR13_RS28560 and LMTR13_RS32055 and LMTR13_RS35640 and LMTR13_RS32010 and LMTR13_RS34385 and LMTR13_RS06025 and LMTR13_RS31910 and LMTR13_RS25505 and LMTR13_RS29500 and LMTR13_RS29505 and LMTR13_RS10600 and LMTR13_RS25500 and LMTR13_RS30005 and LMTR13_RS25540 and LMTR13_RS35705 and LMTR13_RS18550 and LMTR13_RS01875 and LMTR13_RS35420 and LMTR13_RS38190 and LMTR13_RS08000 and LMTR13_RS35510 and LMTR13_RS10500 and LMTR13_RS28545 and LMTR13_RS01865) or LMTR13_RS36075 | -
Branched-chain acyl-CoA dehydrogenase | FADH2 + Tiglyl-CoA -> FAD + H+ + 2-Methylbutyryl-CoA | cytosol | 1.3.99.12 | LMTR13_RS23325 | -
3-Methylbutanoyl-CoA:(acceptor) 2,3-oxidoreductase | FADH2 + Dimethylacryloyl-CoA -> FAD + H+ + Isovaleryl-CoA | cytosol | 1.3.8.4, 1.3.99.10, 1.3.99.3 | LMTR13_RS20990 and LMTR13_RS05655 | -
L-Alanine:3-oxopropanoate aminotransferase | L-Alanine + 3-Oxo-2-methylpropanoate <-> Pyruvate + L-3-Amino-isobutyrate | cytosol | 2.6.1.18 | LMTR13_RS06060 and LMTR13_RS33175 | -
(R)-Methylmalonyl-CoA CoA-carbonylmutase | L-methylmalonyl-CoA <-> Succinyl-CoA | cytosol | 5.4.99.2 | LMTR13_RS11570 | -